Rhodosporidium toruloides-GEM_v1.3.0 (SysBioChalmers/MESBcourse): Biosynthesis of amino acids (part 2 of 2)
Organism: Rhodotorula toruloides NP11
227 reactions and 107 genes.
The model file names no subsystems; reactions are grouped by the subsystem or pathway that their identifiers have in BiGG, VMH, KEGG or MetaCyc, so a group may be only a fragment of its pathway.

reaction | equation | compartment | EC | gene rule | PMID
r_0681: L-erythro-4-hydroxyglutamate:2-oxoglutarate aminotransferase | 0.0423792 prot_M7WZC3 + 2-oxoglutarate + erythro-4-hydroxy-L-glutamic acid => 4-hydroxy-2-oxoglutarate + L-glutamate | cytoplasm | 2.6.1.1 | RHTO_00425 | -
r_0538: histidinol-phosphate transaminase | 0.00395403 prot_M7X2E6 + 3-(imidazol-4-yl)-2-oxopropyl dihydrogen phosphate + L-glutamate => 2-oxoglutarate + L-histidinol phosphate | cytoplasm | 2.6.1.9 | RHTO_06254 | -
r_0699: leucine transaminase | 0.0128792 prot_M7WE11 + 2-oxoglutarate + L-leucine => 4-methyl-2-oxopentanoate + L-glutamate | cytoplasm | 2.6.1.42 | RHTO_05760 | -
r_0699_REV: leucine transaminase (reversible) | 0.0107587 prot_M7WE11 + 4-methyl-2-oxopentanoate + L-glutamate => 2-oxoglutarate + L-leucine | cytoplasm | 2.6.1.42 | RHTO_05760 | -
r_0851_EXP_1: phenylalanine transaminase | 0.0145748 prot_M7X6L8 + 2-oxoglutarate + L-phenylalanine => keto-phenylpyruvate + L-glutamate | cytoplasm | 2.6.1.39, 2.6.1.57 | RHTO_00143 | -
r_0851_REV_EXP_2: phenylalanine transaminase (reversible) | 0.0136083 prot_M7X1I9 + keto-phenylpyruvate + L-glutamate => 2-oxoglutarate + L-phenylalanine | cytoplasm | 2.6.1.39, 2.6.1.57 | RHTO_07034 | -
r_0851_EXP_2: phenylalanine transaminase | 0.0136083 prot_M7X1I9 + 2-oxoglutarate + L-phenylalanine => keto-phenylpyruvate + L-glutamate | cytoplasm | 2.6.1.39, 2.6.1.57 | RHTO_07034 | -
r_0918: phosphoserine transaminase | 5.1004 prot_M7X5E3 + 3-phospho-hydroxypyruvate + L-glutamate => 2-oxoglutarate + 3-phospho-serine | cytoplasm | 2.6.1.52 | RHTO_03027 | -
r_1056_EXP_1: tryptophan transaminase | 0.0499706 prot_M7X6L8 + 2-oxoglutarate + L-tryptophan => indole-3-pyruvate + L-glutamate | cytoplasm | 2.6.1.39, 2.6.1.57 | RHTO_00143 | -
r_0989: saccharopine dehydrogenase (NADP, L-glutamate forming) | 0.0731212 prot_M7XGU7 + H+ + L-allysine + L-glutamate + NADPH => H2O + L-saccharopine + NADP(+) | cytoplasm | 1.5.1.10 | RHTO_04540 | -
r_0988: saccharopine dehydrogenase (NAD, L-lysine forming) | 0.648153 prot_M7XJK5 + H2O + L-saccharopine + NAD => 2-oxoglutarate + H+ + L-lysine + NADH | cytoplasm | 1.5.1.7 | RHTO_03579 | -
r_1056_EXP_2: tryptophan transaminase | 0.0466571 prot_M7X1I9 + 2-oxoglutarate + L-tryptophan => indole-3-pyruvate + L-glutamate | cytoplasm | 2.6.1.39, 2.6.1.57 | RHTO_07034 | -
r_1063_EXP_1: tyrosine transaminase | 0.0145748 prot_M7X6L8 + 3-(4-hydroxyphenyl)pyruvate + L-glutamate => 2-oxoglutarate + L-tyrosine | cytoplasm | 2.6.1.39, 2.6.1.57 | RHTO_00143 | -
r_1063_REV_EXP_1: tyrosine transaminase (reversible) | 0.0349794 prot_M7X6L8 + 2-oxoglutarate + L-tyrosine => 3-(4-hydroxyphenyl)pyruvate + L-glutamate | cytoplasm | 2.6.1.39, 2.6.1.57 | RHTO_00143 | -
r_1063_EXP_2: tyrosine transaminase | 0.0136083 prot_M7X1I9 + 3-(4-hydroxyphenyl)pyruvate + L-glutamate => 2-oxoglutarate + L-tyrosine | cytoplasm | 2.6.1.39, 2.6.1.57 | RHTO_07034 | -
r_1063_REV_EXP_2: tyrosine transaminase (reversible) | 0.03266 prot_M7X1I9 + 2-oxoglutarate + L-tyrosine => 3-(4-hydroxyphenyl)pyruvate + L-glutamate | cytoplasm | 2.6.1.39, 2.6.1.57 | RHTO_07034 | -
r_1087_REV: valine transaminase (reversible) | 0.0107587 prot_M7WE11 + 3-methyl-2-oxobutanoate + L-glutamate => 2-oxoglutarate + L-valine | cytoplasm | 2.6.1.42 | RHTO_05760 | -
r_1087: valine transaminase | 0.00935725 prot_M7WE11 + 2-oxoglutarate + L-valine => 3-methyl-2-oxobutanoate + L-glutamate | cytoplasm | 2.6.1.42 | RHTO_05760 | -
r_0024: 2-isopropylmalate synthase | 0.0419389 prot_M7X4X3 + 3-methyl-2-oxobutanoate + acetyl-CoA + H2O => 2-isopropylmalate + coenzyme A + H+ | cytoplasm | 2.3.3.13 | RHTO_03109 | -
r_0023_REV: 2-isopropylmalate hydratase (reversible) | 0.000281865 prot_M7X0Z1 + 2-isopropylmalate => 2-isopropylmaleic acid + H2O | cytoplasm | 4.2.1.33 | RHTO_07040 | -
r_0023: 2-isopropylmalate hydratase | 0.000281865 prot_M7X0Z1 + 2-isopropylmaleic acid + H2O => 2-isopropylmalate | cytoplasm | 4.2.1.33 | RHTO_07040 | -
r_0060_REV: 3-isopropylmalate dehydratase (reversible) | 0.000281865 prot_M7X0Z1 + 2-isopropylmaleic acid + H2O => (2R,3S)-3-isopropylmalate | cytoplasm | 4.2.1.33 | RHTO_07040 | -
r_0060: 3-isopropylmalate dehydratase | 0.000281865 prot_M7X0Z1 + (2R,3S)-3-isopropylmalate => 2-isopropylmaleic acid + H2O | cytoplasm | 4.2.1.33 | RHTO_07040 | -
r_0061: 3-isopropylmalate dehydrogenase | 0.278479 prot_M7WSB2 + (2R,3S)-3-isopropylmalate + NAD => (2S)-2-isopropyl-3-oxosuccinate + H+ + NADH | cytoplasm | 1.1.1.85 | RHTO_07196 | -
r_0029: 2-oxo-4-methyl-3-carboxypentanoate decarboxylation | 0.00935725 prot_M7WE11 + (2S)-2-isopropyl-3-oxosuccinate + H+ => 4-methyl-2-oxopentanoate + carbon dioxide | cytoplasm | 2.6.1.42 | RHTO_05760 | -
r_0917: phosphoserine phosphatase (L-serine) | 0.421697 prot_M7WQA8 + 3-phospho-serine + H2O => L-serine + phosphate | cytoplasm | 3.1.3.3 | RHTO_03868 | -
r_1055_EXP_2: tryptophan synthase (indoleglycerol phosphate) | 0.437841 prot_M7X7Q0 + 1-C-(indol-3-yl)glycerol 3-phosphate + L-serine => glyceraldehyde 3-phosphate + H2O + L-tryptophan | cytoplasm | 4.2.1.20 | RHTO_04214 | -
r_0486_EXP_1: glyceraldehyde-3-phosphate dehydrogenase | glyceraldehyde 3-phosphate + NAD + phosphate => 1,3-bisphospho-D-glycerate + H+ + NADH | cytoplasm | 1.2.1.12 | RHTO0S_19e00408g | -
r_0356: diphosphoglyceromutase | 0.00211814 prot_M7XRQ3 + 1,3-bisphospho-D-glycerate => 2,3-bisphospho-D-glyceric acid + H+ | cytoplasm | 5.4.2.11 | RHTO_07773 | -
r_0356_REV: diphosphoglyceromutase (reversible) | 0.00211814 prot_M7XRQ3 + 2,3-bisphospho-D-glyceric acid + H+ => 1,3-bisphospho-D-glycerate | cytoplasm | 5.4.2.11 | RHTO_07773 | -
r_0486_REV_EXP_1: glyceraldehyde-3-phosphate dehydrogenase (reversible) | 1,3-bisphospho-D-glycerate + H+ + NADH => glyceraldehyde 3-phosphate + NAD + phosphate | cytoplasm | 1.2.1.12 | RHTO0S_19e00408g | -
r_0486_EXP_2: glyceraldehyde-3-phosphate dehydrogenase | 0.0242113 prot_M7WNF8 + glyceraldehyde 3-phosphate + NAD + phosphate => 1,3-bisphospho-D-glycerate + H+ + NADH | cytoplasm | 1.2.1.12 | RHTO_01292 | -
r_0486_REV_EXP_2: glyceraldehyde-3-phosphate dehydrogenase (reversible) | 0.145399 prot_M7WNF8 + 1,3-bisphospho-D-glycerate + H+ + NADH => glyceraldehyde 3-phosphate + NAD + phosphate | cytoplasm | 1.2.1.12 | RHTO_01292 | -
r_0486_EXP_3: glyceraldehyde-3-phosphate dehydrogenase | 0.0230216 prot_M7WI96 + glyceraldehyde 3-phosphate + NAD + phosphate => 1,3-bisphospho-D-glycerate + H+ + NADH | cytoplasm | 1.2.1.12 | RHTO_03746 | -
r_0486_REV_EXP_3: glyceraldehyde-3-phosphate dehydrogenase (reversible) | 0.138255 prot_M7WI96 + 1,3-bisphospho-D-glycerate + H+ + NADH => glyceraldehyde 3-phosphate + NAD + phosphate | cytoplasm | 1.2.1.12 | RHTO_03746 | -
r_1048: transaldolase | 0.765363 prot_M7X0R7 + glyceraldehyde 3-phosphate + sedoheptulose 7-phosphate => D-erythrose 4-phosphate + D-fructose 6-phosphate | cytoplasm | 2.2.1.2 | RHTO_06955 | -
r_0042_EXP_2: 3-deoxy-D-arabino-heptulosonate 7-phosphate synthetase | 0.0911293 prot_M7XJ78 + D-erythrose 4-phosphate + H2O + phosphoenolpyruvate => 7-phospho-2-dehydro-3-deoxy-D-arabino-heptonic acid + phosphate | cytoplasm | 2.5.1.54 | RHTO_03757 | -
r_1048_REV: transaldolase (reversible) | 0.434486 prot_M7X0R7 + D-erythrose 4-phosphate + D-fructose 6-phosphate => glyceraldehyde 3-phosphate + sedoheptulose 7-phosphate | cytoplasm | 2.2.1.2 | RHTO_06955 | -
r_1049_REV_EXP_1: transketolase 1 (reversible) | 0.171102 prot_M7XNL9 + glyceraldehyde 3-phosphate + sedoheptulose 7-phosphate => D-xylulose 5-phosphate + ribose-5-phosphate | cytoplasm | 2.2.1.1 | RHTO_03248 | -
r_0984_REV: ribulose 5-phosphate 3-epimerase (reversible) | 0.0054312 prot_M7XEA2 + D-xylulose 5-phosphate => D-ribulose 5-phosphate | cytoplasm | 5.1.3.1 | RHTO_05984 | -
r_0982: ribose-5-phosphate isomerase | 0.000254546 prot_M7WUP8 + D-ribulose 5-phosphate => ribose-5-phosphate | cytoplasm | 5.3.1.6 | RHTO_06311 | -
r_0916_EXP_1: phosphoribosylpyrophosphate synthetase | 16.6734 prot_M7XKF0 + ATP + ribose-5-phosphate => AMP + H+ + PRPP | cytoplasm | 2.7.6.1 | RHTO_02591 | -
r_0225: ATP phosphoribosyltransferase | 3.35823 prot_M7WYE8 + ATP + PRPP => 5-phosphoribosyl-ATP + diphosphate | cytoplasm | 2.4.2.17 | RHTO_07750 | -
r_0910: phosphoribosyl-ATP pyrophosphatase | 0.37331 prot_M7X6U2 + 5-phosphoribosyl-ATP + H2O => 1-(5-phosphoribosyl)-5'-AMP + diphosphate + H+ | cytoplasm | 1.1.1.23, 3.5.4.19, 3.6.1.31 | RHTO_00514 | -
r_0909: phosphoribosyl-AMP cyclohydrolase | 0.37331 prot_M7X6U2 + 1-(5-phosphoribosyl)-5'-AMP + H2O => 1-(5-phospho-D-ribosyl)-5-[(5-phospho-D-ribosylamino)methylideneamino]imidazole-4-carboxamide | cytoplasm | 1.1.1.23, 3.5.4.19, 3.6.1.31 | RHTO_00514 | -
r_0007: 1-(5-phosphoribosyl)-5-[(5-phosphoribosylamino)methylideneamino)imidazole-4-carboxamide isomerase | 0.246189 prot_M7Y0M2 + 1-(5-phospho-D-ribosyl)-5-[(5-phospho-D-ribosylamino)methylideneamino]imidazole-4-carboxamide => 5-[(5-phospho-1-deoxy-D-ribulos-1-ylamino)methylideneamino]-1-(5-phospho-D-ribosyl)imidazole-4-carboxamide | cytoplasm | 5.3.1.16 | RHTO_00551 | -
r_0563: Imidazole-glycerol-3-phosphate synthase | 0.0029591 prot_M7WYZ8 + 5-[(5-phospho-1-deoxy-D-ribulos-1-ylamino)methylideneamino]-1-(5-phospho-D-ribosyl)imidazole-4-carboxamide + L-glutamine => AICAR + D-erythro-1-(imidazol-4-yl)glycerol 3-phosphate + H+ + L-glutamate | cytoplasm | 2.4.2.-, 4.1.3.- | RHTO_00280 | -
r_0564: imidazoleglycerol-phosphate dehydratase | 0.00628278 prot_M7WT15 + D-erythro-1-(imidazol-4-yl)glycerol 3-phosphate => 3-(imidazol-4-yl)-2-oxopropyl dihydrogen phosphate + H2O | cytoplasm | 4.2.1.19 | RHTO_02077 | -
r_0916_EXP_2: phosphoribosylpyrophosphate synthetase | 17.4057 prot_M7XHB5 + ATP + ribose-5-phosphate => AMP + H+ + PRPP | cytoplasm | 2.7.6.1 | RHTO_04328 | -
r_0982_REV: ribose-5-phosphate isomerase (reversible) | 0.000193504 prot_M7WUP8 + ribose-5-phosphate => D-ribulose 5-phosphate | cytoplasm | 5.3.1.6 | RHTO_06311 | -
r_0984: ribulose 5-phosphate 3-epimerase | 0.000994444 prot_M7XEA2 + D-ribulose 5-phosphate => D-xylulose 5-phosphate | cytoplasm | 5.1.3.1 | RHTO_05984 | -
r_1049_EXP_1: transketolase 1 | 0.171102 prot_M7XNL9 + D-xylulose 5-phosphate + ribose-5-phosphate => glyceraldehyde 3-phosphate + sedoheptulose 7-phosphate | cytoplasm | 2.2.1.1 | RHTO_03248 | -
r_1049_REV_EXP_2: transketolase 1 (reversible) | 0.17074 prot_M7WY13 + glyceraldehyde 3-phosphate + sedoheptulose 7-phosphate => D-xylulose 5-phosphate + ribose-5-phosphate | cytoplasm | 2.2.1.1 | RHTO_03251 | -
r_1049_EXP_2: transketolase 1 | 0.17074 prot_M7WY13 + D-xylulose 5-phosphate + ribose-5-phosphate => glyceraldehyde 3-phosphate + sedoheptulose 7-phosphate | cytoplasm | 2.2.1.1 | RHTO_03251 | -
r_1050_REV_EXP_1: transketolase 2 (reversible) | 0.171102 prot_M7XNL9 + D-fructose 6-phosphate + glyceraldehyde 3-phosphate => D-erythrose 4-phosphate + D-xylulose 5-phosphate | cytoplasm | 2.2.1.1 | RHTO_03248 | -
r_1050_EXP_1: transketolase 2 | 0.171102 prot_M7XNL9 + D-erythrose 4-phosphate + D-xylulose 5-phosphate => D-fructose 6-phosphate + glyceraldehyde 3-phosphate | cytoplasm | 2.2.1.1 | RHTO_03248 | -
r_0886: phosphofructokinase | 0.0728883 prot_M7X6S3 + ATP + D-fructose 6-phosphate => ADP + D-fructose 1,6-bisphosphate + H+ | cytoplasm | 2.7.1.11 | RHTO_00494 | -
r_1050_REV_EXP_2: transketolase 2 (reversible) | 0.17074 prot_M7WY13 + D-fructose 6-phosphate + glyceraldehyde 3-phosphate => D-erythrose 4-phosphate + D-xylulose 5-phosphate | cytoplasm | 2.2.1.1 | RHTO_03251 | -
r_1050_EXP_2: transketolase 2 | 0.17074 prot_M7WY13 + D-erythrose 4-phosphate + D-xylulose 5-phosphate => D-fructose 6-phosphate + glyceraldehyde 3-phosphate | cytoplasm | 2.2.1.1 | RHTO_03251 | -
r_1054_REV: triose-phosphate isomerase (reversible) | 5.07842e-06 prot_M7WME7 + glyceraldehyde 3-phosphate => dihydroxyacetone phosphate | cytoplasm | 5.3.1.1 | RHTO_01329 | -
r_1054: triose-phosphate isomerase | 0.00982674 prot_M7WME7 + dihydroxyacetone phosphate => glyceraldehyde 3-phosphate | cytoplasm | 5.3.1.1 | RHTO_01329 | -
r_0887: phosphofructokinase (s7p) | 0.0728883 prot_M7X6S3 + ATP + sedoheptulose 7-phosphate => ADP + H+ + sedoheptulose 1,7-bisphosphate | cytoplasm | 2.7.1.11 | RHTO_00494 | -
r_2126: sedoheptulose bisphosphatase | 1.76012 prot_M7X3G0 + sedoheptulose 1,7-bisphosphate => phosphate + sedoheptulose 7-phosphate | cytoplasm | 3.1.3.37 | RHTO_05036 | -
r_0892_EXP_1: phosphoglycerate kinase | 1,3-bisphospho-D-glycerate + ADP => 3-phosphonato-D-glycerate(3-) + ATP | cytoplasm | 2.7.2.3 | RHTO0S_30e00254g | -
r_0891_EXP_1: phosphoglycerate dehydrogenase | 0.0037381 prot_M7X688 + 3-phosphonato-D-glycerate(3-) + NAD => 3-phospho-hydroxypyruvate + H+ + NADH | cytoplasm | 1.1.1.399, 1.1.1.95 | RHTO_00279 | -
r_0891_EXP_2: phosphoglycerate dehydrogenase | 0.00281674 prot_M7XHJ1 + 3-phosphonato-D-glycerate(3-) + NAD => 3-phospho-hydroxypyruvate + H+ + NADH | cytoplasm | 1.1.1.399, 1.1.1.95 | RHTO_07093 | -
r_0892_REV_EXP_1: phosphoglycerate kinase (reversible) | 3-phosphonato-D-glycerate(3-) + ATP => 1,3-bisphospho-D-glycerate + ADP | cytoplasm | 2.7.2.3 | RHTO0S_30e00254g | -
r_0892_EXP_2: phosphoglycerate kinase | 0.00474132 prot_M7X689 + 1,3-bisphospho-D-glycerate + ADP => 3-phosphonato-D-glycerate(3-) + ATP | cytoplasm | 2.7.2.3 | RHTO_00033 | -
r_0892_REV_EXP_2: phosphoglycerate kinase (reversible) | 0.0136287 prot_M7X689 + 3-phosphonato-D-glycerate(3-) + ATP => 1,3-bisphospho-D-glycerate + ADP | cytoplasm | 2.7.2.3 | RHTO_00033 | -
r_0893_EXP_1: phosphoglycerate mutase | 0.00222222 prot_M7XL58 + 3-phosphonato-D-glycerate(3-) => 2-phospho-D-glyceric acid | cytoplasm | 5.4.2.11 | RHTO_04793 | -
r_0366: enolase | 0.0577065 prot_M7X749 + 2-phospho-D-glyceric acid => H2O + phosphoenolpyruvate | cytoplasm | 4.2.1.11 | RHTO_00323 | -
r_0366_REV: enolase (reversible) | 0.389566 prot_M7X749 + H2O + phosphoenolpyruvate => 2-phospho-D-glyceric acid | cytoplasm | 4.2.1.11 | RHTO_00323 | -
r_0893_REV_EXP_1: phosphoglycerate mutase (reversible) | 0.00222222 prot_M7XL58 + 2-phospho-D-glyceric acid => 3-phosphonato-D-glycerate(3-) | cytoplasm | 5.4.2.11 | RHTO_04793 | -
r_0893_EXP_2: phosphoglycerate mutase | 0.00344714 prot_M7XSI3 + 3-phosphonato-D-glycerate(3-) => 2-phospho-D-glyceric acid | cytoplasm | 5.4.2.11 | RHTO_07535 | -
r_0893_REV_EXP_2: phosphoglycerate mutase (reversible) | 0.00344714 prot_M7XSI3 + 2-phospho-D-glyceric acid => 3-phosphonato-D-glycerate(3-) | cytoplasm | 5.4.2.11 | RHTO_07535 | -
r_0893_EXP_3: phosphoglycerate mutase | 0.00211814 prot_M7XRQ3 + 3-phosphonato-D-glycerate(3-) => 2-phospho-D-glyceric acid | cytoplasm | 5.4.2.11 | RHTO_07773 | -
r_0893_REV_EXP_3: phosphoglycerate mutase (reversible) | 0.00211814 prot_M7XRQ3 + 2-phospho-D-glyceric acid => 3-phosphonato-D-glycerate(3-) | cytoplasm | 5.4.2.11 | RHTO_07773 | -
r_0962: pyruvate kinase | 0.00489466 prot_M7WUI5 + ADP + H+ + phosphoenolpyruvate => ATP + pyruvate | cytoplasm | 2.7.1.40 | RHTO_01610 | -
r_0958_EXP_2: pyruvate carboxylase | 0.377384 prot_M7WMD7 + ATP + bicarbonate + pyruvate => ADP + H+ + oxaloacetate + phosphate | cytoplasm | 6.4.1.1 | RHTO_01732 | -
r_0958_EXP_3: pyruvate carboxylase | 0.603972 prot_M7WS17 + ATP + bicarbonate + pyruvate => ADP + H+ + oxaloacetate + phosphate | cytoplasm | 6.4.1.1 | RHTO_02628 | -
r_0537: histidinol-phosphatase | 0.00471197 prot_M7X195 + H2O + L-histidinol phosphate => L-histidinol + phosphate | cytoplasm | 3.1.3.15 | RHTO_06924 | -
r_0536: histidinol dehydrogenase | 0.382984 prot_M7X7L3 + H2O + L-histidinol + 2 NAD => 3 H+ + L-histidine + 2 NADH | cytoplasm | 1.1.1.23, 3.5.4.19, 3.6.1.31 | RHTO_00518 | -
r_0678: L-aminoadipate-semialdehyde dehydrogenase (NADPH) | 0.690636 prot_M7WMU5 + 0.135686 prot_M7WTF8 + ATP + H+ + L-2-aminoadipate + NADPH => AMP + diphosphate + L-allysine + NADP(+) | cytoplasm | 1.2.1.31, 1.2.1.95, 2.7.8.7 | RHTO_01494 and RHTO_06911 | -
r_0208: argininosuccinate synthase | 0.78957 prot_M7WMY0 + ATP + L-aspartate + L-citrulline => (N(omega)-L-arginino)succinic acid + AMP + diphosphate + H+ | cytoplasm | 6.3.4.5 | RHTO_05147 | -
r_0207: argininosuccinate lyase | 0.00493809 prot_M7X7Q5 + (N(omega)-L-arginino)succinic acid => fumarate + L-arginine | cytoplasm | 4.3.2.1 | RHTO_00558 | -
r_0207_REV: argininosuccinate lyase (reversible) | 0.00493809 prot_M7X7Q5 + fumarate + L-arginine => (N(omega)-L-arginino)succinic acid | cytoplasm | 4.3.2.1 | RHTO_00558 | -
r_0208_REV: argininosuccinate synthase (reversible) | 0.78957 prot_M7WMY0 + (N(omega)-L-arginino)succinic acid + AMP + diphosphate + H+ => ATP + L-aspartate + L-citrulline | cytoplasm | 6.3.4.5 | RHTO_05147 | -
r_0215: aspartate kinase | 0.0713991 prot_M7XFZ0 + ATP + L-aspartate => 4-phospho-L-aspartate + ADP | cytoplasm | 2.7.2.4 | RHTO_08097 | -
r_0219: aspartate-semialdehyde dehydrogenase | 0.0332239 prot_M7WT77 + 4-phospho-L-aspartate + H+ + NADPH => L-aspartate 4-semialdehyde + NADP(+) + phosphate | cytoplasm | 1.2.1.11 | RHTO_06811 | -
r_0546: homoserine dehydrogenase (NADH) | 0.695871 prot_M7WL24 + H+ + L-aspartate 4-semialdehyde + NADH => L-homoserine + NAD | cytoplasm | 1.1.1.3 | RHTO_05802 | -
r_0548: homoserine kinase | 0.271582 prot_M7WKY2 + ATP + L-homoserine => ADP + H+ + O-phospho-L-homoserine | cytoplasm | 2.7.1.39 | RHTO_02013 | -
r_1041: threonine synthase | 0.00455814 prot_M7X896 + H2O + O-phospho-L-homoserine => L-threonine + phosphate | cytoplasm | 4.2.3.1 | RHTO_03928 | -
r_0692: L-threonine deaminase | 1.04362 prot_M7X7J9 + L-threonine => 2-oxobutanoate + ammonium | cytoplasm | 4.3.1.17, 4.3.1.19 | RHTO_04169 | -
r_1040_EXP_1: threonine aldolase | 0.304154 prot_M7WP57 + L-threonine => acetaldehyde + L-glycine | cytoplasm | 4.1.2.48 | RHTO_04175 | -
r_1040_EXP_2: threonine aldolase | 0.279503 prot_M7WFL8 + L-threonine => acetaldehyde + L-glycine | cytoplasm | 4.1.2.48 | RHTO_05159 | -
r_0547: homoserine dehydrogenase (NADP) | 0.695871 prot_M7WL24 + H+ + L-aspartate 4-semialdehyde + NADPH => L-homoserine + NADP(+) | cytoplasm | 1.1.1.3 | RHTO_05802 | -
r_0206: arginase | 0.00843051 prot_M7XGF4 + H2O + L-arginine => ornithine + urea | cytoplasm | 3.5.3.1 | RHTO_05160 | -
r_0816: ornithine carbamoyltransferase | 0.00340425 prot_M7WUR1 + carbamoyl phosphate + ornithine => H+ + L-citrulline + phosphate | cytoplasm | 2.1.3.3 | RHTO_06326 | -
r_0543: homocitrate synthase | 2.82659 prot_M7X1E3 [cytoplasm] + 2-oxoglutarate [nucleus] + acetyl-CoA [nucleus] + H2O [nucleus] => coenzyme A [nucleus] + H+ [nucleus] + homocitrate [nucleus] | several | 2.3.3.14 | RHTO_06979 | -
r_0661: isocitrate dehydrogenase (NADP+), peroxisomal | 0.0626558 prot_M7WN97 [cytoplasm] + isocitrate [peroxisome] + NADP(+) [peroxisome] => 2-oxoglutarate [peroxisome] + carbon dioxide [peroxisome] + NADPH [peroxisome] | several | 1.1.1.42 | RHTO_04315 | -
r_0218: aspartate transaminase | 0.0257474 prot_M7WZC3 [cytoplasm] + 2-oxoglutarate [peroxisome] + L-aspartate [peroxisome] => L-glutamate [peroxisome] + oxaloacetate [peroxisome] | several | 2.6.1.1 | RHTO_00425 | -
r_0218_REV: aspartate transaminase (reversible) | 0.0203673 prot_M7WZC3 [cytoplasm] + L-glutamate [peroxisome] + oxaloacetate [peroxisome] => 2-oxoglutarate [peroxisome] + L-aspartate [peroxisome] | several | 2.6.1.1 | RHTO_00425 | -
r_0683: L-erythro-4-hydroxyglutamate:2-oxoglutarate aminotransferase | 0.0423792 prot_M7WZC3 [cytoplasm] + 2-oxoglutarate [peroxisome] + erythro-4-hydroxy-L-glutamic acid [peroxisome] => 4-hydroxy-2-oxoglutarate [peroxisome] + L-glutamate [peroxisome] | several | 2.6.1.1 | RHTO_00425 | -
r_1065: tyrosine transaminase | 0.0203673 prot_M7WZC3 [cytoplasm] + 3-(4-hydroxyphenyl)pyruvate [peroxisome] + L-glutamate [peroxisome] => 2-oxoglutarate [peroxisome] + L-tyrosine [peroxisome] | several | 2.6.1.1 | RHTO_00425 | -
r_0301: citrate synthase, peroxisomal | 0.0571569 prot_M7WZV2 [cytoplasm] + acetyl-CoA [peroxisome] + H2O [peroxisome] + oxaloacetate [peroxisome] => citrate [peroxisome] + coenzyme A [peroxisome] + H+ [peroxisome] | several | 2.3.3.16 | RHTO_07345 | -
r_0675_EXP_1: L-allo-threonine aldolase | 0.304154 prot_M7WP57 + L-allothreonine => acetaldehyde + L-glycine | cytoplasm | 4.1.2.48 | RHTO_04175 | -
r_0675_EXP_2: L-allo-threonine aldolase | 0.279503 prot_M7WFL8 + L-allothreonine => acetaldehyde + L-glycine | cytoplasm | 4.1.2.48 | RHTO_05159 | -
r_0687: L-hydroxyproline reductase (NADP) | 0.00230514 prot_M7XH05 + 1-pyrroline-3-hydroxy-5-carboxylic acid + 2 H+ + NADPH => L-proline + NADP(+) | cytoplasm | 1.5.1.2 | RHTO_04419 | -
r_0693: L-threonine deaminase | 0.065873 prot_M7X1K9 [cytoplasm] + L-threonine [mitochondrion] => 2-oxobutanoate [mitochondrion] + ammonium [mitochondrion] | several | 4.3.1.19 | RHTO_06004 | -
r_0812: O-acetylhomoserine (thiol)-lyase | 0.00601011 prot_M7XKI3 + methanethiol + O-acetyl-L-homoserine => acetate + H+ + L-methionine | cytoplasm | 2.5.1.47, 2.5.1.49 | RHTO_02616 | -
r_0813: O-acetylhomoserine (thiol)-lyase | 1.08683 prot_M7XKI3 + hydrogen sulfide + O-acetyl-L-homoserine => acetate + H+ + L-homocysteine | cytoplasm | 2.5.1.47, 2.5.1.49 | RHTO_02616 | -
r_0957: pyrroline-5-carboxylate reductase | 0.00230514 prot_M7XH05 + 1-pyrroline-5-carboxylate + 2 H+ + NADPH => L-proline + NADP(+) | cytoplasm | 1.5.1.2 | RHTO_04419 | -
r_4042: raffinose invertase | 0.246189 prot_M7Y0M2 [cytoplasm] + raffinose [extracellular] => D-fructose [extracellular] + melibiose [extracellular] | several | 5.3.1.16 | RHTO_00551 | -
r_0303_EXP_1: citrate to cis-aconitate(3-), cytoplasmic | 1.06524 prot_M7X6X3 + citrate => cis-aconitate + H2O | cytoplasm | 4.2.1.3 | RHTO_00539 | -
r_0303_REV_EXP_1: citrate to cis-aconitate(3-), cytoplasmic (reversible) | 0.0862103 prot_M7X6X3 + cis-aconitate + H2O => citrate | cytoplasm | 4.2.1.3 | RHTO_00539 | -
r_0303_EXP_2: citrate to cis-aconitate(3-), cytoplasmic | 2.03659 prot_M7WQ73 + citrate => cis-aconitate + H2O | cytoplasm | 4.2.1.3 | RHTO_08030 | -
r_0303_REV_EXP_2: citrate to cis-aconitate(3-), cytoplasmic (reversible) | 0.174796 prot_M7WQ73 + cis-aconitate + H2O => citrate | cytoplasm | 4.2.1.3 | RHTO_08030 | -
r_2305_EXP_1: cis-aconitate(3-) to isocitrate | 0.0862103 prot_M7X6X3 + cis-aconitate + H2O => isocitrate | cytoplasm | 4.2.1.3 | RHTO_00539 | -
r_2305_REV_EXP_1: cis-aconitate(3-) to isocitrate (reversible) | 2.82467 prot_M7X6X3 + isocitrate => cis-aconitate + H2O | cytoplasm | 4.2.1.3 | RHTO_00539 | -
r_2305_EXP_2: cis-aconitate(3-) to isocitrate | 0.174796 prot_M7WQ73 + cis-aconitate + H2O => isocitrate | cytoplasm | 4.2.1.3 | RHTO_08030 | -
r_2305_REV_EXP_2: cis-aconitate(3-) to isocitrate (reversible) | 3.8044 prot_M7WQ73 + isocitrate => cis-aconitate + H2O | cytoplasm | 4.2.1.3 | RHTO_08030 | -
r_0503: glycine hydroxymethyltransferase | 0.0224557 prot_M7X852 [cytoplasm] + L-serine [mitochondrion] + THF [mitochondrion] => 5,10-methylenetetrahydrofolate [mitochondrion] + H2O [mitochondrion] + L-glycine [mitochondrion] | several | 2.1.2.1 | RHTO_04131 | -
r_0503_REV: glycine hydroxymethyltransferase (reversible) | 0.0224557 prot_M7X852 [cytoplasm] + 5,10-methylenetetrahydrofolate [mitochondrion] + H2O [mitochondrion] + L-glycine [mitochondrion] => L-serine [mitochondrion] + THF [mitochondrion] | several | 2.1.2.1 | RHTO_04131 | -